Tyrosine metabolism in Collinsella intestinalis (metagenomic species pangenome msp_0946)
Subsystem of Gut microbiome atlas model msp_0946, a genome-scale metabolic model of Collinsella intestinalis (metagenomic species pangenome msp_0946). It holds 3 reactions.
The model file names no subsystems; reactions are grouped by the subsystem or pathway that their identifiers have in BiGG, VMH, KEGG or MetaCyc, so a group may be only a fragment of its pathway.

reaction | equation | compartment | EC | gene rule | PMID
rxn01203 | 2,4-Dihydroxyhept-2-enedioate => Pyruvate + 4-Oxobutanoate | cytosol | 4.1.2.- | - | -
rxn01946: 4-Hydroxyphenylacetate:CoA ligase (AMP-forming) | ATP + CoA + H+ + 4-Hydroxyphenylacetate => PPi + AMP + 4-Hydroxyphenylacetyl-CoA | cytosol | 6.2.1.30, 6.2.1.- | - | -
rxn03333: 3,4-Dihydroxyphenylethyleneglycol:NAD+ oxidoreductase | NADH + H+ + 3,4-Dihydroxymandelaldehyde => NAD + 3,4-Dihydroxyphenylethyleneglycol | cytosol | 1.1.1.1 | - | -